akk_GCF_018847135.1 (Zhangjyfree/fast-mic-manuscript): glycolysis III (from glucose)
Organism: an organism or community that the file does not name
40 reactions and 12 genes.

1. 2-phospho-D-glycerate hydro-lyase (phosphoenolpyruvate-forming), EC 4.2.1.11
   2-Phospho-D-glycerate ⇌ H2O + Phosphoenolpyruvate  (cytosol)
   Genes: NZ_CP072025_1_1318 or NZ_CP072025_1_991
   KEGG R00658; MetaNetX MNXR97932

2. ATP:pyruvate 2-O-phosphotransferase, EC 2.7.1.40
   H+ + ADP + Phosphoenolpyruvate → Pyruvate + ATP  (cytosol)
   Genes: NZ_CP072025_1_487
   KEGG R00200; MetaNetX MNXR103371

3. GTP:pyruvate 2-O-phosphotransferase, EC 2.7.1.40
   H+ + Phosphoenolpyruvate + GDP → Pyruvate + GTP  (cytosol)
   Genes: NZ_CP072025_1_487
   KEGG R00430; MetaNetX MNXR100460

4. CTP:pyruvate 2-O-phosphotransferase, EC 2.7.1.40
   H+ + Phosphoenolpyruvate + CDP → Pyruvate + CTP  (cytosol)
   Genes: NZ_CP072025_1_487
   KEGG R00572; MetaNetX MNXR103373

5. CTP:D-fructose-6-phosphate 1-phosphotransferase, EC 2.7.1.11
   CTP + D-fructose-6-phosphate → H+ + CDP + D-fructose-1,6-bisphosphate  (cytosol)
   Genes: NZ_CP072025_1_1606 or NZ_CP072025_1_243
   KEGG R00767; MetaNetX MNXR106674

6. D-fructose-1,6-bisphosphate D-glyceraldehyde-3-phosphate-lyase (glycerone-phosphate-forming), EC 4.1.2.13
   D-fructose-1,6-bisphosphate ⇌ Glycerone-phosphate + Glyceraldehyde3-phosphate  (cytosol)
   Genes: NZ_CP072025_1_814
   KEGG R01068; MetaNetX MNXR99459

7. D-glyceraldehyde-3-phosphate aldose-ketose-isomerase, EC 5.3.1.1
   Glyceraldehyde3-phosphate ⇌ Glycerone-phosphate  (cytosol)
   Genes: NZ_CP072025_1_639
   KEGG R01015; MetaNetX MNXR104918

8. Sedoheptulose 1,7-bisphosphate D-glyceraldehyde-3-phosphate-lyase, EC 4.1.2.13
   Sedoheptulose 1,7-bisphosphate ⇌ Glycerone-phosphate + D-Erythrose4-phosphate  (cytosol)
   Genes: NZ_CP072025_1_814
   KEGG R01829; MetaNetX MNXR99461

9. D-Fructose 1-phosphate D-glyceraldehyde-3-phosphate-lyase, EC 4.1.2.13
   D-fructose-1-phosphate ⇌ Glycerone-phosphate + D-Glyceraldehyde  (cytosol)
   Genes: NZ_CP072025_1_814
   KEGG R02568; MetaNetX MNXR99460

10. beta-D-fructose-1,6-bisphosphate D-glyceraldehyde-3-phosphate-lyase (glycerone-phosphate-forming), EC 4.1.2.13
   1,6-di-O-phosphonato-beta-D-fructofuranose ⇌ Glycerone-phosphate + Glyceraldehyde3-phosphate  (cytosol)
   Genes: NZ_CP072025_1_814

11. D-Glyceraldehyde-3-phosphate:NAD+ oxidoreductase(phosphorylating), EC 1.2.1.12
   Phosphate + NAD + Glyceraldehyde3-phosphate ⇌ H+ + NADH + 1,3-Bisphospho-D-glycerate  (cytosol)
   Genes: NZ_CP072025_1_1506
   KEGG R01061; MetaNetX MNXR100040

12. ATP:3-phospho-D-glycerate 1-phosphotransferase, EC 2.7.2.3
   ATP + 3-Phosphoglycerate ⇌ ADP + 1,3-Bisphospho-D-glycerate  (cytosol)
   Genes: NZ_CP072025_1_1507
   KEGG R01512; MetaNetX MNXR102538

13. 3-phospho-D-glycerate 1,2-phosphomutase, EC 5.4.2.11
   H+ + 1,3-Bisphospho-D-glycerate → DPG  (cytosol)
   Genes: NZ_CP072025_1_870
   KEGG R01662; MetaNetX MNXR107112

14. 2,3-bisphospho-D-glycerate 2-phosphohydrolase, EC 5.4.2.11
   H2O + DPG → Phosphate + 2 H+ + 3-Phosphoglycerate  (cytosol)
   Genes: NZ_CP072025_1_870

15. 2-Phospho-D-glycerate 2,3-phosphomutase, EC 5.4.2.12
   2-Phospho-D-glycerate ⇌ 3-Phosphoglycerate  (cytosol)
   Genes: NZ_CP072025_1_350 or NZ_CP072025_1_870
   KEGG R01518; MetaNetX MNXR102547

16. CTP:Sedoheptulose 7-phosphate 1-phosphotransferase, EC 2.7.1.11
   CTP + Sedoheptulose7-phosphate → H+ + CDP + Sedoheptulose 1,7-bisphosphate  (cytosol)
   Genes: NZ_CP072025_1_1606 or NZ_CP072025_1_243

17. CTP:D-Tagatose 6-phosphate 1-phosphotransferase, EC 2.7.1.11
   CTP + D-Tagatose 6-phosphate → H+ + CDP + D-Tagatose 1,6-biphosphate  (cytosol)
   Genes: NZ_CP072025_1_1606 or NZ_CP072025_1_243
   KEGG R03237; MetaNetX MNXR108039

18. CTP:D-fructose-6-phosphate 1-phosphotransferase, EC 2.7.1.11
   CTP + 6-O-phosphonato-beta-D-fructofuranose → H+ + CDP + 1,6-di-O-phosphonato-beta-D-fructofuranose  (cytosol)
   Genes: NZ_CP072025_1_1606 or NZ_CP072025_1_243

19. UTP:pyruvate 2-O-phosphotransferase, EC 2.7.1.40
   H+ + UDP + Phosphoenolpyruvate → Pyruvate + UTP  (cytosol)
   Genes: NZ_CP072025_1_487
   KEGG R00659; MetaNetX MNXR103372

20. UTP:D-fructose-6-phosphate 1-phosphotransferase, EC 2.7.1.11
   UTP + D-fructose-6-phosphate → H+ + UDP + D-fructose-1,6-bisphosphate  (cytosol)
   Genes: NZ_CP072025_1_1606 or NZ_CP072025_1_243
   KEGG R00769; MetaNetX MNXR106676

21. UTP:Sedoheptulose 7-phosphate 1-phosphotransferase, EC 2.7.1.11
   UTP + Sedoheptulose7-phosphate → H+ + UDP + Sedoheptulose 1,7-bisphosphate  (cytosol)
   Genes: NZ_CP072025_1_1606 or NZ_CP072025_1_243

22. UTP:D-Tagatose 6-phosphate 1-phosphotransferase, EC 2.7.1.11
   UTP + D-Tagatose 6-phosphate → H+ + UDP + D-Tagatose 1,6-biphosphate  (cytosol)
   Genes: NZ_CP072025_1_1606 or NZ_CP072025_1_243
   KEGG R03238; MetaNetX MNXR108040

23. UTP:D-fructose-6-phosphate 1-phosphotransferase, EC 2.7.1.11
   UTP + 6-O-phosphonato-beta-D-fructofuranose → H+ + UDP + 1,6-di-O-phosphonato-beta-D-fructofuranose  (cytosol)
   Genes: NZ_CP072025_1_1606 or NZ_CP072025_1_243

24. ITP:pyruvate 2-O-phosphotransferase, EC 2.7.1.40
   H+ + Phosphoenolpyruvate + IDP → Pyruvate + ITP  (cytosol)
   Genes: NZ_CP072025_1_487
   KEGG R00724; MetaNetX MNXR103374

25. ITP:D-fructose-6-phosphate 1-phosphotransferase, EC 2.7.1.11
   ITP + D-fructose-6-phosphate → H+ + IDP + D-fructose-1,6-bisphosphate  (cytosol)
   Genes: NZ_CP072025_1_1606 or NZ_CP072025_1_243
   KEGG R00770; MetaNetX MNXR106677

26. ITP:Sedoheptulose 7-phosphate 1-phosphotransferase, EC 2.7.1.11
   ITP + Sedoheptulose7-phosphate → H+ + IDP + Sedoheptulose 1,7-bisphosphate  (cytosol)
   Genes: NZ_CP072025_1_1606 or NZ_CP072025_1_243

27. ITP:D-Tagatose 6-phosphate 1-phosphotransferase, EC 2.7.1.11
   ITP + D-Tagatose 6-phosphate → H+ + IDP + D-Tagatose 1,6-biphosphate  (cytosol)
   Genes: NZ_CP072025_1_1606 or NZ_CP072025_1_243
   KEGG R03239; MetaNetX MNXR108041

28. ITP:D-fructose-6-phosphate 1-phosphotransferase, EC 2.7.1.11
   ITP + 6-O-phosphonato-beta-D-fructofuranose → H+ + IDP + 1,6-di-O-phosphonato-beta-D-fructofuranose  (cytosol)
   Genes: NZ_CP072025_1_1606 or NZ_CP072025_1_243

29. dATP:pyruvate 2-O-phosphotransferase, EC 2.7.1.40
   H+ + Phosphoenolpyruvate + dADP → Pyruvate + dATP  (cytosol)
   Genes: NZ_CP072025_1_487
   KEGG R01138; MetaNetX MNXR97145

30. dGTP:pyruvate 2-O-phosphotransferase, EC 2.7.1.40
   H+ + Phosphoenolpyruvate + dGDP → Pyruvate + dGTP  (cytosol)
   Genes: NZ_CP072025_1_487
   KEGG R01858; MetaNetX MNXR95613

31. NTP:pyruvate O2-phosphotransferase, EC 2.7.1.40
   H+ + Phosphoenolpyruvate + NDP → Pyruvate + NTP  (cytosol)
   Genes: NZ_CP072025_1_487
   KEGG R02320; MetaNetX MNXR107441

32. D-glucose-6-phosphate aldose-ketose-isomerase, EC 5.3.1.9
   D-glucose-6-phosphate ⇌ D-fructose-6-phosphate  (cytosol)
   Genes: NZ_CP072025_1_2215
   KEGG R00771; MetaNetX MNXR106678

33. ATP:D-fructose-6-phosphate 1-phosphotransferase, EC 2.7.1.11
   ATP + D-fructose-6-phosphate → H+ + ADP + D-fructose-1,6-bisphosphate  (cytosol)
   Genes: NZ_CP072025_1_1606 or NZ_CP072025_1_243
   KEGG R00756; MetaNetX MNXR106666

34. beta-D-Glucose 6-phosphate ketol-isomerase, EC 5.3.1.9
   beta-D-Glucose 6-phosphate ⇌ D-fructose-6-phosphate  (cytosol)
   Genes: NZ_CP072025_1_2215

35. ATP:Sedoheptulose 7-phosphate 1-phosphotransferase, EC 2.7.1.11
   ATP + Sedoheptulose7-phosphate → H+ + ADP + Sedoheptulose 1,7-bisphosphate  (cytosol)
   Genes: NZ_CP072025_1_1606 or NZ_CP072025_1_243
   KEGG R01843; MetaNetX MNXR102510

36. alpha-D-Glucose 6-phosphate ketol-isomerase, EC 5.3.1.9
   D-glucose-6-phosphate ⇌ beta-D-Glucose 6-phosphate  (cytosol)
   Genes: NZ_CP072025_1_2215

37. ATP:D-tagatose-6-phosphate 1-phosphotransferase, EC 2.7.1.11
   ATP + D-Tagatose 6-phosphate → H+ + ADP + D-Tagatose 1,6-biphosphate  (cytosol)
   Genes: NZ_CP072025_1_1606 or NZ_CP072025_1_243
   KEGG R03236; MetaNetX MNXR102509

38. 3-Phospho-D-erythronate hydro-lyase, EC 4.2.1.11
   3-Phospho-D-erythronate ⇌ H2O + Phosphoenol-4-deoxy-3-tetrulosonate  (cytosol)
   Genes: NZ_CP072025_1_1318 or NZ_CP072025_1_991
   KEGG R04206; MetaNetX MNXR108733

39. alpha-D-Glucose 6-phosphate ketol-isomerase, EC 5.3.1.9
   6-O-phosphonato-alpha-D-glucopyranose ⇌ 6-O-phosphonato-beta-D-fructofuranose  (cytosol)
   Genes: NZ_CP072025_1_2215

40. ATP:D-fructose-6-phosphate 1-phosphotransferase, EC 2.7.1.11
   ATP + 6-O-phosphonato-beta-D-fructofuranose → H+ + ADP + 1,6-di-O-phosphonato-beta-D-fructofuranose  (cytosol)
   Genes: NZ_CP072025_1_1606 or NZ_CP072025_1_243